Purine and Pyrimidine Biosynthesis in Pseudomonas putida KT2440
Subsystem of m9-EX_ser__L_e:14.88Context_Model (extrevaro/e-merlin), a genome-scale metabolic model of Pseudomonas putida KT2440. It holds 19 reactions and 18 genes.
The model file names no subsystems; reactions are grouped by the subsystem or pathway that their identifiers have in BiGG, VMH, KEGG or MetaCyc, so a group may be only a fragment of its pathway.

reaction | equation | compartment | EC | gene rule | PMID
ASPCT: Aspartate carbamoyltransferase | L-Aspartate + Carbamoyl phosphate => N-Carbamoyl-L-aspartate + H+ + Phosphate | cytosol | 2.1.3.2 | PP_4998 and PP_4999 | -
DHORTS: Dihydroorotase | (S)-Dihydroorotate + H2O <=> N-Carbamoyl-L-aspartate + H+ | cytosol | 3.5.2.3 | PP_1086 | -
DHORD2: Dihydoorotic acid dehydrogenase (quinone8) | (S)-Dihydroorotate + Ubiquinone-8 => Orotate C5H3N2O4 + Ubiquinol-8 | cytosol | - | PP_2095 | -
ORPT: Orotate phosphoribosyltransferase | Orotidine 5'-phosphate + Diphosphate <=> Orotate C5H3N2O4 + 5-Phospho-alpha-D-ribose 1-diphosphate | cytosol | 2.4.2.10 | PP_5291 | -
GLUPRT: Glutamine phosphoribosyldiphosphate amidotransferase | L-Glutamine + H2O + 5-Phospho-alpha-D-ribose 1-diphosphate => L-Glutamate + Diphosphate + 5-Phospho-beta-D-ribosylamine | cytosol | 2.4.2.14 | PP_2000 | -
GARFT: Phosphoribosylglycinamide formyltransferase | 10-Formyltetrahydrofolate + N1-(5-Phospho-D-ribosyl)glycinamide <=> N2-Formyl-N1-(5-phospho-D-ribosyl)glycinamide + H+ + 5,6,7,8-Tetrahydrofolate | cytosol | 2.1.2.2 | PP_1664 | -
PRFGS: Phosphoribosylformylglycinamidine synthase | ATP C10H12N5O13P3 + N2-Formyl-N1-(5-phospho-D-ribosyl)glycinamide + L-Glutamine + H2O => ADP C10H12N5O10P2 + 2-(Formamido)-N1-(5-phospho-D-ribosyl)acetamidine + L-Glutamate + H+ + Phosphate | cytosol | 6.3.5.3 | PP_1037 | -
PRAIS: Phosphoribosylaminoimidazole synthase | ATP C10H12N5O13P3 + 2-(Formamido)-N1-(5-phospho-D-ribosyl)acetamidine => ADP C10H12N5O10P2 + 5-amino-1-(5-phospho-D-ribosyl)imidazole + 2 H+ + Phosphate | cytosol | 6.3.3.1 | PP_1665 | -
AIRC2: Phosphoribosylaminoimidazole carboxylase | 5-amino-1-(5-phospho-D-ribosyl)imidazole + ATP C10H12N5O13P3 + Bicarbonate => 5-phosphoribosyl-5-carboxyaminoimidazole + ADP C10H12N5O10P2 + H+ + Phosphate | cytosol | 6.3.4.18 | PP_5335 | -
AIRC3: Phosphoribosylaminoimidazole carboxylase (mutase rxn) | 5-amino-1-(5-phospho-D-ribosyl)imidazole-4-carboxylate <=> 5-phosphoribosyl-5-carboxyaminoimidazole | cytosol | 5.4.99.18 | PP_5336 | -
AICART: Phosphoribosylaminoimidazolecarboxamide formyltransferase | 10-Formyltetrahydrofolate + 5-Amino-1-(5-Phospho-D-ribosyl)imidazole-4-carboxamide <=> 5-Formamido-1-(5-phospho-D-ribosyl)imidazole-4-carboxamide + 5,6,7,8-Tetrahydrofolate | cytosol | 2.1.2.3 | PP_4822 | -
IMPC: IMP cyclohydrolase | IMP C10H11N4O8P + H2O <=> 5-Formamido-1-(5-phospho-D-ribosyl)imidazole-4-carboxamide | cytosol | 2.1.2.3, 3.5.4.10 | PP_4822 | -
IMPD: IMP dehydrogenase | IMP C10H11N4O8P + H2O + Nicotinamide adenine dinucleotide => H+ + Nicotinamide adenine dinucleotide - reduced + Xanthosine 5'-phosphate | cytosol | 1.1.1.205 | PP_1031 | -
GMPS2: GMP synthase | ATP C10H12N5O13P3 + L-Glutamine + H2O + Xanthosine 5'-phosphate => AMP C10H12N5O7P + L-Glutamate + 2 H+ + GMP C10H12N5O8P + Diphosphate | cytosol | 6.3.5.2 | PP_1032 | -
OMPDC: Orotidine-5'-phosphate decarboxylase | H+ + Orotidine 5'-phosphate => CO2 + UMP C9H11N2O9P | cytosol | 4.1.1.23 | PP_1815 | -
PRASCSi_copy2: Phosphoribosylaminoimidazolesuccinocarboxamide synthase | 5-amino-1-(5-phospho-D-ribosyl)imidazole-4-carboxylate + ATP C10H12N5O13P3 + L-Aspartate => (S)-2-[5-Amino-1-(5-phospho-D-ribosyl)imidazole-4-carboxamido]succinate + ADP C10H12N5O10P2 + H+ + Phosphate | cytosol | 6.3.2.6 | PP_1240 | -
ADSL2r: Adenylosuccinate lyase | (S)-2-[5-Amino-1-(5-phospho-D-ribosyl)imidazole-4-carboxamido]succinate <=> 5-Amino-1-(5-Phospho-D-ribosyl)imidazole-4-carboxamide + Fumarate | cytosol | 4.3.2.2 | PP_4016 | -
ADSL1r: Adenylsuccinate lyase | N6-(1,2-Dicarboxyethyl)-AMP <=> AMP C10H12N5O7P + Fumarate | cytosol | 4.3.2.2 | PP_4016 | -
ADSS: Adenylosuccinate synthase | L-Aspartate + IMP C10H11N4O8P + GTP C10H12N5O14P3 => N6-(1,2-Dicarboxyethyl)-AMP + GDP C10H12N5O11P2 + 2 H+ + Phosphate | cytosol | 6.3.4.4 | PP_4889 | -

Genes: PP_4998, PP_4999, PP_2095, PP_1086, PP_1664, PP_2000, PP_1032, PP_4822, PP_1031, PP_1815, PP_5291, PP_1665, PP_1037, PP_1240, PP_4016, PP_4889, PP_5335, PP_5336